One subsystem of azospira_genomic (mishakula-group/community_sampling), a genome-scale metabolic model of an organism or community that the file does not name: 13 reactions and 25 genes.
The model file names no subsystems; reactions are grouped by the subsystem or pathway that their identifiers have in BiGG, VMH, KEGG or MetaCyc, so a group may be only a fragment of its pathway.

- H2O0 [oryzae_c] + ATP0 [oryzae_c] + Nitrate0 [oryzae_e] + 0.01 oryzae_NO3abcpp upper bound [fraction_reaction] => Phosphate0 [oryzae_c] + H+0 [oryzae_c] + ADP0 [oryzae_c] + Nitrate0 [oryzae_c]. nitrate-transporting ATPase, encoded by oryzae_NC_016616_1_1932153_1932929 or oryzae_NC_016616_1_511069_513591.
- H+0 [oryzae_e] + Acetate0 [oryzae_e] + 0.01 oryzae_ACt2ipp upper bound [fraction_reaction] <=> H+0 [oryzae_c] + Acetate0 [oryzae_c] + 0.01 oryzae_ACt2ipp lower bound [fraction_reaction]. acetate reversible transport via proton symport, encoded by oryzae_NC_016616_1_288425_290077 or oryzae_NC_016616_1_2977467_2976682 or oryzae_NC_016616_1_3383274_3381994 or oryzae_NC_016616_1_3413248_3416319.
- H+0 [oryzae_e] + L-Alanine0 [oryzae_e] + 0.01 oryzae_ALAt2pp upper bound [fraction_reaction] <=> H+0 [oryzae_c] + L-Alanine0 [oryzae_c] + 0.01 oryzae_ALAt2pp lower bound [fraction_reaction]. TRANS-RXNBWI-115637.ce.maizeexp.L-ALPHA-ALANINE_L-ALPHA-ALANINE, encoded by oryzae_NC_016616_1_2977467_2976682.
- H+0 [oryzae_e] + Arsenate0 [oryzae_e] + 0.01 oryzae_ASO4rt2rpp upper bound [fraction_reaction] <=> H+0 [oryzae_c] + Arsenate0 [oryzae_c] + 0.01 oryzae_ASO4rt2rpp lower bound [fraction_reaction]. Arsenite transp or ter, encoded by oryzae_NC_016616_1_1944142_1943132.
- H2O0 [oryzae_c] + ATP0 [oryzae_c] + L-Cysteine0 [oryzae_c] + 0.01 oryzae_CYSabc2pp upper bound [fraction_reaction] => Phosphate0 [oryzae_c] + H+0 [oryzae_c] + ADP0 [oryzae_c] + L-Cysteine0 [oryzae_e]. RXN0-3.cp, encoded by oryzae_NC_016616_1_2464232_2463558.
- Acetate0 [agri_e] + 0.01 agri_rxn05488_c0 upper bound [fraction_reaction] + H+0 [agri_e] <=> 0.01 agri_rxn05488_c0 lower bound [fraction_reaction] + H+0 [agri_c] + Acetate0 [agri_c]. acetate reversible transport via proton symport, encoded by agri_NZ_CP026363_1_1364645_1363404 or agri_NZ_CP026363_1_1619083_1618010 or agri_NZ_CP026363_1_2853953_2855386 or agri_NZ_CP026363_1_2865300_2868317 or agri_NZ_CP026363_1_3711260_3709743 or agri_NZ_CP026363_1_4309150_4307888 or agri_NZ_CP026363_1_4619483_4620745.
- D-Alanine0 [agri_e] + 0.01 agri_rxn05494_c0 upper bound [fraction_reaction] + H+0 [agri_e] <=> 0.01 agri_rxn05494_c0 lower bound [fraction_reaction] + H+0 [agri_c] + D-Alanine0 [agri_c]. D-alanine transport via proton symport, encoded by agri_NZ_CP026363_1_2521024_2519867 or agri_NZ_CP026363_1_4366589_4367935 or agri_NZ_CP026363_1_4736789_4738213.
- 0.01 agri_rxn05496_c0 upper bound [fraction_reaction] + H+0 [agri_e] + L-Alanine0 [agri_e] <=> 0.01 agri_rxn05496_c0 lower bound [fraction_reaction] + H+0 [agri_c] + L-Alanine0 [agri_c]. TRANS-RXNBWI-115637.ce.maizeexp.L-ALPHA-ALANINE_L-ALPHA-ALANINE, encoded by agri_NZ_CP026363_1_3154731_3156119 or agri_NZ_CP026363_1_4366589_4367935 or agri_NZ_CP026363_1_4736789_4738213 or agri_NZ_CP026363_1_648862_650220.
- 0.01 agri_rxn05579_c0 upper bound [fraction_reaction] + BET0 [agri_e] + H+0 [agri_e] <=> 0.01 agri_rxn05579_c0 lower bound [fraction_reaction] + H+0 [agri_c] + BET0 [agri_c]. Glycine betaine transport via proton symport, reversible, encoded by agri_NZ_CP026363_1_1364642_1363404.
- D-Galactonate0 [agri_e] + 0.01 agri_rxn08578_c0 upper bound [fraction_reaction] + H+0 [agri_e] <=> D-Galactonate0 [agri_c] + 0.01 agri_rxn08578_c0 lower bound [fraction_reaction] + H+0 [agri_c]. TRANS-RXN-16.cp, encoded by agri_NZ_CP026363_1_824373_825308.
- Arsenate0 [agri_e] + 0.01 agri_rxn13759_c0 upper bound [fraction_reaction] + H+0 [agri_e] <=> Arsenate0 [agri_c] + 0.01 agri_rxn13759_c0 lower bound [fraction_reaction] + H+0 [agri_c]. Arsenite transp or ter, encoded by agri_NZ_CP026363_1_5343310_5342093.
- 0.01 agri_rxn08280_c0 upper bound [fraction_reaction] + H2O0 [agri_c] + ATP0 [agri_c] + L-Cysteine0 [agri_c] => Phosphate0 [agri_c] + H+0 [agri_c] + ADP0 [agri_c] + L-Cysteine0 [agri_e]. RXN0-3.cp, encoded by agri_NZ_CP026363_1_1902765_1902037 or agri_NZ_CP026363_1_4329500_4328847.
- 0.01 agri_rxn09304_c0 upper bound [fraction_reaction] + L-Threonine0 [agri_c] + H+0 [agri_e] => H+0 [agri_c] + L-Threonine0 [agri_e]. TRANS-RXN-244.cp, encoded by agri_NZ_CP026363_1_4366589_4367935 or agri_NZ_CP026363_1_4736789_4738213.

Subsystem: Transport, Inner Membrane